Glutathione metabolism in Chlorobium phaeobacteroides (strain DSM 266)
Subsystem of Path2Models BMID000000140762, a genome-scale metabolic model of Chlorobium phaeobacteroides (strain DSM 266). It holds 5 reactions and 7 genes.
The model assigns no subsystems; reactions are grouped by the KEGG pathway of their KEGG reaction, so a group may be only a fragment of its pathway. Arrows are two-way because the pipeline did not curate directions.

1. 6-phospho-D-gluconate:NADP+ 2-oxidoreductase (decarboxylating) (MNXR2793_i), EC 1.1.1.-, 1.1.1.44
   CO(2) + D-ribulose 5-phosphate(2-) + NADPH <=> 6-phosphonatooxy-D-gluconate + NADP(+)  (intracellular)
   Genes: Cpha266_2151 or MetaCyc_GHX4_2192_MONOMER

2. D-glucose-6-phosphate:NADP+ 1-oxidoreductase (MNXR2456_i), EC 1.1.1.49
   H(+) + 6-O-phosphono-D-glucono-1,5-lactone + NADPH <=> NADP(+) + beta-D-glucose 6-phosphate(2-)  (intracellular)
   Genes: Cpha266_2150 or MetaCyc_GHX4_2191_MONOMER

3. Isocitrate:NADP+ oxidoreductase (decarboxylating) (MNXR31729_i), EC 1.1.1.42
   CO(2) + 2-oxoglutarate + NADPH <=> NADP(+) + isocitrate(3-)  (intracellular)
   Genes: Cpha266_0680

4. L-cysteinylglycine dipeptidase (MNXR718_i), EC 3.4.11.1, 3.4.11.2, 3.4.11.23, 3.4.13.-, 3.4.13.18, 3.4.13.3
   H2O + L-cysteinylglycine <=> glycine + L-cysteine zwitterion  (intracellular)
   Genes: Cpha266_1537 or Cpha266_1680

5. R04951 (MNXR15854_i), EC 3.4.11.1, 3.4.11.2, 3.4.11.23, 3.4.13.-
   H2O + R-S-Cysteinylglycine <=> S-alkyl-L-cysteine + glycine  (intracellular)
   Genes: Cpha266_1537 or Cpha266_1680